D-Glutamine and D-glutamate metabolism in Borrelia garinii BgVir
Subsystem of Path2Models BMID000000142324, a genome-scale metabolic model of Borrelia garinii BgVir. It holds 3 reactions and 3 genes.
The model assigns no subsystems; reactions are grouped by the KEGG pathway of their KEGG reaction, so a group may be only a fragment of its pathway. Arrows are two-way because the pipeline did not curate directions.

- H(+) + ADP + phosphate + UDP-N-acetylmuramoyl-L-alanyl-D-glutamate(4-) <=> UDP-N-acetylmuramoyl-L-alaninate(3-) + ATP + D-glutamate in the intracellular. UDP-N-acetylmuramoyl-L-alanine:D-glutamate ligase(ADP-forming) (EC 6.3.2.9), encoded by murD [KK9_0610].
- L-glutamate <=> D-glutamate in the intracellular. glutamate racemase (EC 5.1.1.3), encoded by murI [KK9_0099].
- H(+) + UDP-N-acetylmuramoyl-L-alaninate(3-) + ADP + phosphate <=> ATP + L-alanine zwitterion + UDP-N-acetyl-alpha-D-muramate in the intracellular. UDP-N-acetylmuramate:L-alanine ligase (ADP-forming) (EC 6.3.2.8), encoded by murC [KK9_0855].

Genes: murC, murD, murI